Lysine metabolism in Saccharomyces cerevisiae S288C
Subsystem of The Consensus Genome-Scale Metabolic Model of Yeast (hongzhonglu/digital_cell_course), a genome-scale metabolic model of Saccharomyces cerevisiae S288C. It holds 8 reactions and 13 genes.

- 2-oxoadipic acid + L-glutamate ⇌ 2-oxoglutarate + L-2-aminoadipate in the cytoplasm. 2-aminoadipate transaminase (EC 2.6.1.39, 2.6.1.57, 2.6.1.7), encoded by YER152C or ARO8 [YGL202W] or BNA3 [YJL060W]. PMID 10714900, 19342587. KEGG R01939; MetaNetX MNXR95160.
- ATP + H+ + L-2-aminoadipate + NADPH → AMP + diphosphate + L-allysine + NADP(+) in the cytoplasm. L-aminoadipate-semialdehyde dehydrogenase (NADPH) (EC 1.2.1.31, 1.2.1.95, 2.7.8.7), encoded by LYS2 [YBR115C] and LYS5 [YGL154C]. PMID 3928261. MetaNetX MNXR95156.
- H+ + L-allysine + L-glutamate + NADPH → H2O + L-saccharopine + NADP(+) in the cytoplasm. saccharopine dehydrogenase (NADP, L-glutamate forming) (EC 1.5.1.10), encoded by LYS9 [YNR050C]. PMID 3123231. KEGG R02315; MetaNetX MNXR104236.
- H2O + L-saccharopine + NAD → 2-oxoglutarate + H+ + L-lysine + NADH in the cytoplasm. saccharopine dehydrogenase (NAD, L-lysine forming) (EC 1.5.1.7), encoded by LYS1 [YIR034C]. PMID 3928261. KEGG R00715; MetaNetX MNXR104237.
- homocitrate ⇌ but-1-ene-1,2,4-tricarboxylic acid + H2O in the mitochondrion. 2-methylcitrate dehydratase (EC 4.2.1.36), encoded by LYS4 [YDR234W]. PMID 5908136. KEGG R03444; MetaNetX MNXR141287. MetaNetX ID curated (PR #220)
- but-1-ene-1,2,4-tricarboxylic acid + H2O ⇌ homoisocitrate in the mitochondrion. homoacontinate hydratase (EC 4.2.1.36), encoded by ACO2 [YJL200C] or LYS4 [YDR234W]. PMID 2507177. KEGG R04371; MetaNetX MNXR100552.
- homoisocitrate + NAD → 2-oxoadipic acid + CO2 + NADH in the mitochondrion. homoisocitrate dehydrogenase (EC 1.1.1.87), encoded by LYS12 [YIL094C]. PMID 10714900. KEGG R01934; MetaNetX MNXR107239. model.S(606,430) curated (PR #222)
- S-adenosyl-L-methionine + L-lysine-[histone] ⇌ H+ + S-adenosyl-L-homocysteine + N6-methyl-L-lysine-[histone] in the nucleus. S-Adenosyl-L-methionine:histone-L-lysine N6-methyltransferase (EC 2.1.1.43), encoded by SET1 [YHR119W] or DOT1 [YDR440W] or SET2 [YJL168C]. KEGG R03938; MetaNetX MNXR108541. added after new annotation (PR #142)